One subsystem of AGORA2 Clostridium perfringens D str JGS1721, a genome-scale metabolic model of Clostridium perfringens D str JGS1721, version 2.01: 13 reactions and 23 genes.

1. Amide hydrolase
   Amide + H2O ⇌ R total + Ammonium  (cytosol)
   Genes: WP_003461725.1 or CJD_RS01110 or WP_003474939.1

2. cyclic 2,3-diphosphoglycerate synthase
   2,3-bisphosphonato-D-glycerate(5-) + ATP + H+ ⇌ ADP + Cyclic 2,3-bisphospho-D-glycerate + phosphate  (cytosol)
   Genes: WP_003475030.1 or CJD_RS08205

3. 2-Deoxyribonucleoside triphosphate:oxydized-thioredoxin 2-oxidoreductase
   2-Deoxyribonucleoside triphosphate + H2O + Oxidized thioredoxin ⇌ Ribonucleoside triphosphate + Reduced thioredoxin  (cytosol)
   Genes: WP_003474358.1

4. D-Glyceraldehyde 3-phosphate phosphatase
   L-arginine + Glyceraldehyde 3-phosphate ⇌ H+ + L-N2-(2-Carboxyethyl)arginine + phosphate  (cytosol)
   Genes: WP_003475841.1 or CJD_RS13510 or CJD_RS00100 or WP_003473295.1

5. Carboxylic Acid Dissociation, EC 4.2.1.1
   CO2 + H2O ⇌ H+ + Bicarbonate  (cytosol)
   Genes: WP_043014028.1 or CJD_RS03815

6. Peptidylproline Cis-Trans-Isomerase, EC 5.2.1.8
   Peptidylproline-(Omega=0) ⇌ Peptidylproline-(Omega=180)  (cytosol)
   Genes: WP_003472423.1 or WP_003476158.1

7. S-Adenosyl-L-Methionine:tRNA Guanine N7-Methyltransferase;, EC 2.1.1.33
   tRNA-Containing-N7-Methylguanine + S-Adenosyl-L-homocysteine + H+ ⇌ tRNA-Guanine + S-Adenosyl-L-methionine  (cytosol)
   Genes: WP_003474969.1

8. alcohol:NAD+ oxidoreductase
   2-Hydroxymethylnaphthalene + NAD+ ⇌ 2-Naphthaldehyde + H+ + NADH  (cytosol)
   Genes: I6G60_RS01060 [WP_003459942.1] or CJD_RS02145 or WP_003474257.1 or CJD_RS03640 or yiaY [WP_003455491.1] or WP_003474541.1

9. alcohol:NAD+ oxidoreductase
   1-Hydroxymethylnaphthalene + NAD+ ⇌ 1-Naphthaldehyde + H+ + NADH  (cytosol)
   Genes: I6G60_RS01060 [WP_003459942.1] or CJD_RS02145 or WP_003474257.1 or CJD_RS03640 or yiaY [WP_003455491.1] or WP_003474541.1

10. primary_alcohol:NAD+ oxidoreductase
   Primary alcohol + NAD+ ⇌ Aldehyde + H+ + NADH  (cytosol)
   Genes: WP_003474541.1 or yiaY [WP_003455491.1] or CJD_RS03640 or WP_003474257.1 or CJD_RS02145 or I6G60_RS01060 [WP_003459942.1]

11. Secondary_alcohol:NAD+ oxidoreductase
   Secondary alcohol + NAD+ ⇌ H+ + Ketone + NADH  (cytosol)
   Genes: WP_003474541.1 or yiaY [WP_003455491.1] or WP_003474257.1 or CJD_RS03640 or I6G60_RS01060 [WP_003459942.1] or CJD_RS02145

12. CTP:D-Tagatose 6-Phosphate 1-Phosphotransferase
   D-tagatofuranose 6-phosphate(2-) + CTP ⇌ D-tagatofuranose 1,6-bisphosphate(4-) + CDP + H+  (cytosol)
   Genes: CJD_RS07790 or WP_003474876.1

13. ITP:D-Tagatose 6-Phosphate 1-Phosphotransferase
   D-tagatofuranose 6-phosphate(2-) + ITP(3-) ⇌ D-tagatofuranose 1,6-bisphosphate(4-) + H+ + IDP(3-)  (cytosol)
   Genes: CJD_RS07790 or WP_003474876.1

Subsystem: Miscellaneous